Bifidobacterium longum longum ATCC 55813 (cgj-tang/MAMBO_MCMC_run): Folate Metabolism
Organism: Bifidobacterium longum
11 reactions and 8 genes.
The model file names no subsystems; reactions are grouped by the subsystem or pathway that their identifiers have in BiGG, VMH, KEGG or MetaCyc, so a group may be only a fragment of its pathway.

1. dihydrofolate reductase, EC 1.5.1.3
   7,8-Dihydrofolate + NADP+ <=> Folate + NADPH  (cytosol)
   Genes: 0000000.0.peg.673 [g155]

2. TetrahydrofolateL-glutamate gamma-ligase (ADP-forming), EC 6.3.2.17
   ATP + L-glutamate(1-) + 5,6,7,8-Tetrahydrofolate => ADP + H+ + phosphate + Tetrahydrofolyl-[Glu](2)  (cytosol)
   Genes: 0000000.0.peg.1377 [g156]

3. 5-formethyltetrahydrofolate cyclo-ligase, EC 6.3.3.2
   5-formyltetrahydrofolate(2-) + ATP => ADP + 5,10-Methenyltetrahydrofolate + phosphate  (cytosol)
   Genes: 0000000.0.peg.558 [g204]

4. methenyltetrahydrofolate cyclohydrolase, EC 3.5.4.9
   H2O + 5,10-Methenyltetrahydrofolate <=> 10-Formyltetrahydrofolate + H+  (cytosol)
   Genes: 0000000.0.peg.1694 [g205] or 0000000.0.peg.67 [g314]

5. folylpolyglutamate synthetase (10fthf), EC 6.3.2.17
   10-Formyltetrahydrofolate + ATP + 4 L-glutamate(1-) => 10-formyltetrahydrofolate-[Glu](5) + ADP + 3 H2O + H+ + phosphate  (cytosol)
   Genes: 0000000.0.peg.1377 [g156]

6. methylenetetrahydrofolate dehydrogenase (NADP), EC 1.5.1.5
   5,10-Methylenetetrahydrofolate + NADP+ <=> 5,10-Methenyltetrahydrofolate + NADPH  (cytosol)
   Genes: 0000000.0.peg.67 [g314]

7. Formate-tetrahydrofolate ligase, EC 6.3.2.17
   ATP + Formate + 5,6,7,8-Tetrahydrofolate => 10-Formyltetrahydrofolate + ADP + phosphate  (cytosol)
   Genes: 0000000.0.peg.1694 [g205]

8. 2-amino-4-hydroxy-6-hydroxymethyldihydropteridine diphosphokinase, EC 2.7.6.3
   2-Amino-4-hydroxy-6-hydroxymethyl-7,8-dihydropteridine + ATP => 2-Amino-4-hydroxy-6-hydroxymethyl-7,8-dihydropteridine diphosphate + AMP + H+  (cytosol)
   Genes: 0000000.0.peg.693 [g158]

9. dihydropteroate synthase, EC 2.5.1.15
   2-Amino-4-hydroxy-6-hydroxymethyl-7,8-dihydropteridine diphosphate + 4-Aminobenzoate => Dihydropteroate + Diphosphate  (cytosol)
   Genes: 0000000.0.peg.692 [g168]

10. methylenetetrahydrofolate reductase NADPH2, EC 1.5.1.20
   5-Methyltetrahydrofolate + NADP+ <=> 2 H+ + 5,10-Methylenetetrahydrofolate + NADPH  (cytosol)
   Genes: 0000000.0.peg.1112 [g310]

11. 5-methyltetrahydrofolate:NAD+ oxidoreductase One carbon pool by folate / Methane metabolism EC:1.5.1.20
   5-Methyltetrahydrofolate + NAD+ <=> 2 H+ + 5,10-Methylenetetrahydrofolate + NADH  (cytosol)
   Genes: 0000000.0.peg.1112 [g310]